AGORA2 Bacteroides ovatus CL02T12C04: Caffeine metabolism
Organism: Bacteroides ovatus CL02T12C04
5 reactions and 2 genes.

1. 1,7-dimethylxanthine:oxygen oxidoreductase (17DMXOR)
   H2O + O2 + Paraxanthine -> 1,7-Dimethyluric acid + Hydrogen peroxide  (cytosol)
   Genes: nrdD [WP_004297063.1]

2. 1-methylxanthine:oxygen oxidoreductase (1MXOR)
   1-Methylxanthine + H2O + O2 -> 1-Methyluric acid + Hydrogen peroxide  (cytosol)
   Genes: nrdD [WP_004297063.1]

3. 3,7-dimethylxanthine:oxygen oxidoreductase (37DMXOR)
   3,7-Dimethylxanthine + H2O + O2 -> 3,7-Dimethyluric acid + Hydrogen peroxide  (cytosol)
   Genes: nrdD [WP_004297063.1]

4. Caffeate carboxy-lyase (CFTCL)
   trans-caffeate + H+ <-> 3,4-Dihydroxystyrene + CO2  (cytosol)
   Genes: WP_004318100.1

5. 7-methylxanthine:oxygen oxidoreductase (MXOR)
   7-Methylxanthine + H2O + O2 -> 7-Methyluric acid + Hydrogen peroxide  (cytosol)
   Genes: nrdD [WP_004297063.1]

Genes: nrdD, WP_004318100.1